ecModel (SysBioChalmers/EnzymeConstrained_humanModels): Blood group biosynthesis
Organism: Homo sapiens
12 reactions and 8 genes.

- LacCer pool [Golgi apparatus] + UDP-N-acetylglucosamine [Golgi apparatus] + 0.00029869 prot_Q9BYG0 [extracellular] → H+ [Golgi apparatus] + lc3Cer [Golgi apparatus] + UDP [Golgi apparatus]. (No1), encoded by B3GNT5.
- lc3Cer [Golgi apparatus] + UDP-galactose [Golgi apparatus] + 5.4616e-08 prot_Q9Y2C3 [extracellular] → H+ [Golgi apparatus] + lc4Cer [Golgi apparatus] + UDP [Golgi apparatus]. (No1), encoded by B3GALT5.
- CMP-N-acetylneuraminate + lc4Cer → pmet_HMR_8318 in the Golgi apparatus. (arm), encoded by ST3GAL4 or ST3GAL3.
- 0.00047081 prot_Q11206 [extracellular] + pmet_HMR_8318 [Golgi apparatus] → acngalacglcgalgluside heparan sulfate [Golgi apparatus] + CMP [Golgi apparatus]. (No1), encoded by ST3GAL4.
- 8.6806e-06 prot_Q11203 [extracellular] + pmet_HMR_8318 [Golgi apparatus] → acngalacglcgalgluside heparan sulfate [Golgi apparatus] + CMP [Golgi apparatus]. (No2), encoded by ST3GAL3.
- lc3Cer [Golgi apparatus] + UDP-galactose [Golgi apparatus] + 0.0015694 prot_Q9Y2A9 [extracellular] → H+ [Golgi apparatus] + lactoneotetraosylceramide [Golgi apparatus] + UDP [Golgi apparatus]. (No1), encoded by B3GNT3.
- lactoneotetraosylceramide [Golgi apparatus] + UDP-N-acetylglucosamine [Golgi apparatus] + 0.0015694 prot_Q9NY97 [extracellular] → H+ [Golgi apparatus] + nLc5Cer [Golgi apparatus] + UDP [Golgi apparatus]. (No1), encoded by B3GNT2.
- nLc5Cer [Golgi apparatus] + UDP-galactose [Golgi apparatus] + 0.0015694 prot_Q9Y2A9 [extracellular] → H+ [Golgi apparatus] + nLc6Cer [Golgi apparatus] + UDP [Golgi apparatus]. UDP-GlcNac:Betagal Beta-1, 3-N-Acetylglucosaminyltransferase 3, Golgi Apparatus (No1), encoded by B3GNT3.
- nLc6Cer [Golgi apparatus] + UDP-N-acetylglucosamine [Golgi apparatus] + 0.0015694 prot_Q9NY97 [extracellular] → H+ [Golgi apparatus] + nLc7Cer [Golgi apparatus] + UDP [Golgi apparatus]. (No1), encoded by B3GNT2.
- nLc6Cer [Golgi apparatus] + UDP-N-acetylglucosamine [Golgi apparatus] + 0.003781 prot_Q8N0V5 [extracellular] → G00077 [Golgi apparatus] + H+ [Golgi apparatus] + UDP [Golgi apparatus]. (No1), encoded by GCNT2.
- CMP-N-acetylneuraminate [Golgi apparatus] + nLc6Cer [Golgi apparatus] + 0.00047081 prot_Q9Y274 [extracellular] → CMP [Golgi apparatus] + H+ [Golgi apparatus] + VI3NeuAc-nLc6Cer [Golgi apparatus]. (No1), encoded by ST3GAL6.
- CMP-N-acetylneuraminate [Golgi apparatus] + lactoneotetraosylceramide [Golgi apparatus] + 0.00047081 prot_Q9Y274 [extracellular] → CMP [Golgi apparatus] + H+ [Golgi apparatus] + sialyl-3-paragloboside [Golgi apparatus]. (No1), encoded by ST3GAL6.

Genes: B3GNT5, B3GALT5, B3GNT3, B3GNT2, GCNT2, ST3GAL4, ST3GAL3, ST3GAL6